1196190.3 (emmamglass/PATHGENN): Selenocompound metabolism
Organism: Listeria monocytogenes serotype 1/2a str. 10-1047
8 reactions and 25 genes.
The model file names no subsystems; reactions are grouped by the subsystem or pathway that their identifiers have in BiGG, VMH, KEGG or MetaCyc, so a group may be only a fragment of its pathway.
The model names genes by KEGG entries, such as cte:CT1512. These are probably homologs, not this organism's own genes.

- Selenite + 3 NADPH + 4 H+ <=> Selenide + 3 H2O + 3 NADP in the cytosol. Hydrogen selenide:NADP+ oxidoreductase (EC 1.8.1.-, 1.8.1.9), encoded by cte:CT1512 or chg:AXF12_10775 or tfa:BW733_11380 or rop:ROP_71870 or lmo:lmo2478 or hcv:FTV88_2844 or git:C6V83_10585 or elm:ELI_0642 or mvq:MYVA_2637.
- H2O + ATP + Selenide <=> Selenophosphate + Phosphate + AMP + H+ in the cytosol. Selenide,Water Dikinase (EC 2.7.9.3), encoded by mbs:MRBBS_2005.
- Methylselenic acid + 2 NADPH + 3 H+ <=> Methaneselenol + 2 H2O + 2 NADP in the cytosol. methaneselenol:NADP+ oxidoreductase (EC 1.8.1.9), encoded by cte:CT1512 or chg:AXF12_10775 or tfa:BW733_11380 or rop:ROP_71870 or lmo:lmo2478 or hcv:FTV88_2844 or git:C6V83_10585 or elm:ELI_0642 or mvq:MYVA_2637.
- Selenomethionine + H2O <=> Methaneselenol + NH3 + 2-Oxobutyrate in the cytosol. Selenomethionine methanethiol-lyase (deaminating) (EC 4.4.1.1, 4.4.1.11), encoded by rfr:Rfer_4139.
- O-Phosphorylhomoserine + Selenocysteine <=> Phosphate + Selenocystathionine in the cytosol. O-phosphorylhomoserine phosphate-lyase (adding selenocysteine) (EC 2.5.1.48), encoded by lmo:lmo1680.
- Selenocystathionine + H2O <=> Selenohomocysteine + NH3 + Pyruvate in the cytosol. Selenocystathionine L-homocysteine-lyase (deaminating) (EC 4.4.1.8), encoded by lmn:LM5578_2569 or lmn:LM5578_1826 or fia:NA23_01565.
- 5-Methyltetrahydropteroyltri-L-glutamate + Selenohomocysteine <=> Tetrahydropteroyltri-L-glutamate + Selenomethionine in the cytosol. 5-methyltetrahydropteroyltri-L-glutamate:L-selenohomocysteine Se-methyltransferase (EC 2.1.1.13, 2.1.1.14), encoded by daa:AKL17_2636 or lmr:LMR479A_1780 or sagr:SAIL_20510 or lmn:LM5578_0924.
- Selenate + ATP <=> PPi + Adenylylselenate in the cytosol. ATP:selenate adenylyltransferase (EC 2.7.7.4), encoded by fer:FNB15_04195 or bsk:BCA52141_I1379 or dvn:HQ394_03370 or pmob:HG718_01310 or nio:NITINOP_1277 or rpe:RPE_1761.